Cofactor and Prosthetic Group Metabolism in an organism or community that the file does not name
Subsystem of SRR9206170.asm1 (Gibbons-Lab/2021_microbiome_course_data), a genome-scale metabolic model of an organism or community that the file does not name. It holds 17 reactions and 21 genes.
The model file names no subsystems; reactions are grouped by the subsystem or pathway that their identifiers have in BiGG, VMH, KEGG or MetaCyc, so a group may be only a fragment of its pathway.

reaction | equation | compartment | EC | gene rule | PMID
GTPCII_1: GTP cyclohydrolase II | GTP + 3 H2O => 2 5 Diamino 6 hydroxy 4 5 phosphoribosylamino pyrimidine + Formate + 2 H+ + Diphosphate | cytosol | - | k141_448_21 | -
GTPDPK_1: ATP:GTP 3'-diphosphotransferase | ATP + GTP => AMP + Guanosine 3'-diphosphate 5'-triphosphate + H+ | cytosol | 2.7.6.5 | k141_448_72 | -
NMNHYD_1: Nicotinamide ribonucleotide phosphohydrolase | H2O + NMN => Phosphate + N Ribosylnicotinamide | cytosol | - | k141_615_18 | -
PNP_1: Purine-nucleoside phosphorylase | Phosphate + N Ribosylnicotinamide <=> Nicotinamide + Alpha-D-Ribose 1-phosphate + H+ | cytosol | - | k141_132_23 | -
NP1_1: Nucleotide phosphatase | Nicotinate D-ribonucleoside + Phosphate <=> Nicotinate + Alpha-D-Ribose 1-phosphate + H+ | cytosol | - | k141_132_23 | -
PANTS_1: Pantothenate synthase | Beta-Alanine + ATP + (R)-Pantoate => AMP + (R)-Pantothenate + Diphosphate + H+ | cytosol | - | k141_390_25 | -
PPNCL2_1: Phosphopantothenate-cysteine ligase | D-4'-Phosphopantothenate + CTP + L-Cysteine => N-((R)-4-Phosphopantothenoyl)-L-cysteine + CMP + Diphosphate + H+ | cytosol | - | k141_661_4 | -
RBFSa_1: Riboflavin synthase | 4-(1-D-Ribitylamino)-5-aminouracil + 3,4-dihydroxy-2-butanone 4-phosphate => 6,7-Dimethyl-8-(1-D-ribityl)lumazine + 2 H2O + Phosphate | cytosol | - | k141_615_56 | -
SMIA1: Staphyloferrin A Mediated Iron Acquisition | Fe2+ + Staphyloferrin A <=> Iron bound extracellular staphyloferrin A | extracellular space | - | k141_662_3 | -
SMIB1: Staphyloferrin B Mediated Iron Acquisition | Fe2+ + Staphyloferrin B <=> Iron bound extracellular staphyloferrin B | extracellular space | - | k141_662_3 | -
SPODM_1: Superoxide dismutase | 2 Superoxide anion + 2 H+ => Hydrogen peroxide + O2 | cytosol | - | k141_661_47 | -
THIORDXi: Hydrogen peroxide reductase (thioredoxin) | Hydrogen peroxide + Reduced thioredoxin => 2 H2O + Oxidized thioredoxin | cytosol | 1.11.1.15, 1.11.1.16 | k141_132_36 or k141_448_29 or k141_68_77 or (k141_132_36 and k141_448_29) or (k141_132_36 and k141_448_69) or (k141_132_36 and k141_68_77) or (k141_368_22 and k141_68_77) or (k141_132_36 and k141_68_76 and k141_68_77) | -
GCCa_1: Glycine-cleavage complex | GcvH N6-(lipoyl)lysine + Glycine + H+ => CO2 + S-Aminomethyldihydrolipoylprotein (gcvH) | cytosol | - | k141_615_20 and k141_661_14 | -
GCCb_1: Glycine cleavage complex | S-Aminomethyldihydrolipoylprotein (gcvH) + 5,6,7,8-Tetrahydrofolate => Dihydrolipolprotein (gcvH) + 5,10-Methylenetetrahydrofolate + Ammonium | cytosol | - | k141_227_15 and k141_661_14 | -
GCCc_1: Glycine-cleavage complex | Dihydrolipolprotein (gcvH) + NAD+ <=> GcvH N6-(lipoyl)lysine + H+ + NADH | cytosol | - | k141_448_48 and k141_661_14 | -
GCVHADPr: GcvH-L complex ADP ribosylation | N-Lipoyl gcvh-L protein + NAD+ => N-Lipoyl ADP-ribose gcvh-L protein + Nicotinamide | cytosol | - | k141_688_8 | -
GCVHRADPr: GcvH-L complex reverse ADP ribosylation | N-Lipoyl ADP-ribose gcvh-L protein + H2O => ADPribose + N-Lipoyl gcvh-L protein + H+ | cytosol | - | k141_688_7 | -

Genes: k141_615_20, k141_661_14, k141_227_15, k141_448_48, k141_688_8, k141_688_7, k141_448_21, k141_448_72, k141_615_18, k141_132_23, k141_390_25, k141_661_4, k141_615_56, k141_662_3, k141_661_47, k141_132_36, k141_448_29, k141_68_77, k141_448_69, k141_368_22, k141_68_76